Pyrimidine catabolism in Dehalobacterium formicoaceticum DMC
Subsystem of EMBL GEMs Dehalobacterium formicoaceticum DMC, a genome-scale metabolic model of Dehalobacterium formicoaceticum DMC. It holds 3 reactions and 2 genes.
The model file names no subsystems; reactions are grouped by the subsystem or pathway that their identifiers have in BiGG, VMH, KEGG or MetaCyc, so a group may be only a fragment of its pathway.

1. Dihydropyrimidinase (5,6-dihydrouracil), EC 3.5.2.2
   5,6-dihydrouracil + H2O → H+ + N-Carbamoyl-beta-alanine  (cytosol)
   Genes: WP_089608886.1 or WP_089609572.1

2. B-ureidopropionase, EC 3.5.1.6
   2 H+ + H2O + N-Carbamoyl-beta-alanine → Beta-Alanine + CO2 + Ammonium  (cytosol)

3. Dihydrouracil dehydrogenase (NADP), EC 1.3.1.2
   5,6-dihydrouracil + NADP+ ⇌ H+ + NADPH + Uracil  (cytosol)

Genes: WP_089608886.1, WP_089609572.1